# Cardiolipin Biosynthesis CL(a-13:0/i-15:0/25:0/a-25:0) (PW533356)

Organism: Mus musculus
Category: Metabolic
Propagated by homology from PW406539

## Summary
Cardiolipin (CL) is an important component of the inner mitochondrial membrane where it constitutes about 20% of the total lipid composition. It is essential for the optimal function of numerous enzymes that are involved in mitochondrial energy metabolism (Wikipedia). Cardiolipin biosynthesis occurs mainly in the mitochondria, but there also exists an alternative synthesis route for CDP-diacylglycerol that takes place in the endoplasmic reticulum. This second route may supplement this pathway. All membrane-localized enzymes are coloured dark green in the image. First, dihydroxyacetone phosphate (or glycerone phosphate) from glycolysis is used by the cytosolic enzyme glycerol-3-phosphate dehydrogenase [NAD(+)] to synthesize sn-glycerol 3-phosphate. Second, the mitochondrial outer membrane enzyme glycerol-3-phosphate acyltransferase esterifies an acyl-group to the sn-1 position of sn-glycerol 3-phosphate to form 1-acyl-sn-glycerol 3-phosphate (lysophosphatidic acid or LPA). Third, the enzyme 1-acyl-sn-glycerol-3-phosphate acyltransferase converts LPA into phosphatidic acid (PA or 1,2-diacyl-sn-glycerol 3-phosphate) by esterifying an acyl-group to the sn-2 position of the glycerol backbone. PA is then transferred to the inner mitochondrial membrane to continue cardiolipin synthesis. Fourth, magnesium-dependent phosphatidate cytidylyltransferase catalyzes the conversion of PA into CDP-diacylglycerol. Fifth, CDP-diacylglycerol--glycerol-3-phosphate 3-phosphatidyltransferase synthesizes phosphatidylglycerophosphate (PGP). Sixth, phosphatidylglycerophosphatase and protein-tyrosine phosphatase dephosphorylates PGP to form phosphatidylglycerol (PG). Last, cardiolipin synthase catalyzes the synthesis of cardiolipin by transferring a phosphatidyl group from a second CDP-diacylglycerol to PG. It requires a divalent metal cation cofactor.

## Proteins
Glycerol-3-phosphate dehydrogenase [NAD(+)], cytoplasmic (Gpd1, P13707); Glycerol-3-phosphate dehydrogenase [NAD(+)], cytoplasmic (Gpd1, Q5DTS5); 1-Acyl-sn-glycerol-3-phosphate acyltransferase epsilon (Agpat5, Q9D1E8); 1-acyl-sn-glycerol-3-phosphate acyltransferase epsilon (Agpat5, Q8CGN6); Phosphatidate cytidylyltransferase 2 (Cds2, Q99L43); Phosphatidate cytidylyltransferase 2 (Cds2, Q6NSU1); CDP-diacylglycerol--glycerol-3-phosphate 3-phosphatidyltransferase, mitochondrial (Pgs1, Q8BHF7); CDP-diacylglycerol--glycerol-3-phosphate 3-phosphatidyltransferase, mitochondrial (Pgs1, Q8R4R7); Phosphatidylglycerophosphatase and protein-tyrosine phosphatase 1 (Ptpmt1, Q66GT5); Phosphatidylglycerophosphatase and protein-tyrosine phosphatase 1 (Ptpmt1, Q9D622); Glycerol-3-phosphate acyltransferase; Cardiolipin synthase

## Genes in the diagram
Gpam, Crls1

## Metabolites
Anteisotridecanoyl-CoA; CDP-DG(a-13:0/i-15:0); Coenzyme A; Cytidine monophosphate; Cytidine triphosphate; Dihydroxyacetone phosphate; Glycerol 3-phosphate; Hydrogen Ion; Isopentadecanoyl-CoA; LysoPA(a-13:0/0:0); NAD; NADH; PA(a-13:0/i-15:0); PG(16:0/16:0); PGP(a-13:0/i-15:0); Phosphate; Pyrophosphate; Water

## Reactions among these elements
1. Dihydroxyacetone phosphate + NADH => Glycerol 3-phosphate + NAD; catalysed by Glycerol-3-phosphate dehydrogenase [NAD(+)], cytoplasmic (Gpd1)
2. Anteisotridecanoyl-CoA + Glycerol 3-phosphate => Coenzyme A + LysoPA(a-13:0/0:0); catalysed by Glycerol-3-phosphate acyltransferase
3. LysoPA(a-13:0/0:0) + Isopentadecanoyl-CoA => PA(a-13:0/i-15:0) + Coenzyme A; catalysed by 1-Acyl-sn-glycerol-3-phosphate acyltransferase epsilon
4. Cytidine triphosphate + PA(a-13:0/i-15:0) => Pyrophosphate + CDP-DG(a-13:0/i-15:0); catalysed by Phosphatidate cytidylyltransferase 2
5. CDP-DG(a-13:0/i-15:0) + Glycerol 3-phosphate => PGP(a-13:0/i-15:0) + Cytidine monophosphate; catalysed by CDP-diacylglycerol--glycerol-3-phosphate 3-phosphatidyltransferase, mitochondrial